Peptidoglycan biosynthesis in Corynebacterium pseudotuberculosis 316
Subsystem of Path2Models BMID000000141585, a genome-scale metabolic model of Corynebacterium pseudotuberculosis 316. It holds 14 reactions and 10 genes.
The model assigns no subsystems; reactions are grouped by the KEGG pathway of their KEGG reaction, so a group may be only a fragment of its pathway. Arrows are two-way because the pipeline did not curate directions.

1. UDP-N-acetylmuramoyl-L-alanyl-D-glutamyl-meso-2,6-diaminoheptanedioate:D-alanyl-D-alanine ligase(ADP-forming) (MNXR5251_i), EC 6.3.2.10, 6.3.2.15
   H(+) + UDP-N-acetylmuramoyl-L-alanyl-D-glutamyl-6-carboxy-L-lysyl-D-alanyl-D-alanine + ADP + phosphate <-> UDP-N-acetylmuramoyl-L-alanyl-D-gamma-glutamyl-meso-2,6-diaminoheptanedioate(4-) + ATP + D-alanyl-D-alanine  (intracellular)
   Genes: Cp316_1453

2. D-alanine:D-alanine ligase (ADP-forming) (MNXR614_i), EC 6.3.2.4
   H(+) + D-alanyl-D-alanine + ADP + phosphate <-> 2 D-alanine zwitterion + ATP  (intracellular)
   Genes: Cp316_0947

3. UDP-N-acetylmuramoyl-L-alanyl-D-glutamyl-L-lysine:alanyl-D-alanine ligase (ADP-forming) (MNXR56012_i), EC 6.3.2.10
   H(+) + ADP + UDP-N-acetyl-alpha-D-muramoyl-L-alanyl-gamma-D-glutamyl-L-lysyl-D-alanyl-D-alanine + phosphate <-> ATP + D-alanyl-D-alanine + UDP-N-acetylmuramoyl-L-alanyl-D-gamma-glutamyl-L-lysine(3-)  (intracellular)
   Genes: Cp316_1453

4. UDP-N-acetylmuramoyl-L-alanyl-D-glutamate:(L)-meso-2,6-diaminoheptanedioate gamma-ligase (ADP-forming) (MNXR5186_i), EC 6.3.2.13
   H(+) + UDP-N-acetylmuramoyl-L-alanyl-D-gamma-glutamyl-meso-2,6-diaminoheptanedioate(4-) + ADP + phosphate <-> ATP + meso-2,6-diaminopimelic acid dizwitterion + UDP-N-acetylmuramoyl-L-alanyl-D-glutamate(4-)  (intracellular)
   Genes: Cp316_1454

5. UDP-N-acetylmuramoyl-L-alanine:D-glutamate ligase(ADP-forming) (MNXR5205_i), EC 6.3.2.9
   H(+) + ADP + phosphate + UDP-N-acetylmuramoyl-L-alanyl-D-glutamate(4-) <-> UDP-N-acetylmuramoyl-L-alaninate(3-) + ATP + D-glutamate  (intracellular)
   Genes: Cp316_1451

6. UDP-N-acetylmuramate:L-alanine ligase (ADP-forming) (MNXR55986_i), EC 6.3.2.8
   H(+) + UDP-N-acetylmuramoyl-L-alaninate(3-) + ADP + phosphate <-> ATP + L-alanine zwitterion + UDP-N-acetyl-alpha-D-muramate  (intracellular)
   Genes: Cp316_1447

7. UDP-N-acetylmuramate:NADP+ oxidoreductase (MNXR56251_i), EC 1.1.1.158
   H(+) + NADH(2-) + UDP-N-acetyl-3-O-(1-carboxylatovinyl)-alpha-D-glucosamine <-> UDP-N-acetyl-alpha-D-muramate + NAD(+)  (intracellular)
   Genes: Cp316_0264

8. UDP-N-acetylmuramate:NADP+ oxidoreductase (MNXR55988_i), EC 1.1.1.158
   H(+) + UDP-N-acetyl-3-O-(1-carboxylatovinyl)-alpha-D-glucosamine + NADPH <-> NADP(+) + UDP-N-acetyl-alpha-D-muramate  (intracellular)
   Genes: Cp316_0264

9. undecaprenyl-diphosphate phosphohydrolase (MNXR56541_i), EC 3.6.1.27
   H2O + Undecaprenyl diphosphate <-> H(+) + ditrans,octacis-undecaprenyl phosphate + phosphate  (intracellular)
   Genes: Cp316_1096

10. UDPMurAc(oyl-L-Ala-D-gamma-Glu-L-Lys-D-Ala-D-Ala):undecaprenyl-phosphate phospho-N-acetylmuramoyl-pentapeptide-transferase (MNXR59903_i), EC 2.7.8.13
   undecaprenyldiphosphonato-N-acetylmuramoyl-L-alanyl-D-gamma-glutamyl-L-lysyl-D-alanyl-D-alanine + UMP(2-) <-> UDP-N-acetyl-alpha-D-muramoyl-L-alanyl-gamma-D-glutamyl-L-lysyl-D-alanyl-D-alanine + ditrans,octacis-undecaprenyl phosphate  (intracellular)
   Genes: Cp316_1452

11. UDP-N-acetylmuramoyl-L-alanyl-gamma-D-glutamyl-meso-2,6-diaminopimeloyl-D-alanyl-D-alanine:undecaprenyl-phosphate phospho-N-acetylmuramoyl-pentapeptide-transferase (MNXR36199_i), EC 2.7.8.13
   UDP-N-acetylmuramoyl-L-alanyl-D-glutamyl-6-carboxy-L-lysyl-D-alanyl-D-alanine + ditrans,octacis-undecaprenyl phosphate <-> N-acetylmuramoyl-L-alanyl-D-glutamyl-meso-2,6-diaminopimelyl-D-alanyl-D-alanine-diphosphoundecaprenol + UMP(2-)  (intracellular)
   Genes: Cp316_1452

12. UDP-N-acetyl-D-glucosamine:undecaprenyl-diphospho-N-acetylmuramoyl-L-alanyl-gamma-D-glutamyl-meso-2,6-diaminopimeloyl-D-alanyl-D-alanine 4-beta-N-acetylglucosaminlytransferase (MNXR55985_i), EC 2.4.1.227
   H(+) + N-acetylmuramoyl-L-alanyl-D-glutamyl-meso-2,6-diaminopimelyl-D-alanyl-D-alanine-diphosphoundecaprenyl-N-acetylglucosamine + UDP <-> N-acetylmuramoyl-L-alanyl-D-glutamyl-meso-2,6-diaminopimelyl-D-alanyl-D-alanine-diphosphoundecaprenol + UDP-N-acetyl-alpha-D-glucosamine(2-)  (intracellular)
   Genes: Cp316_1449

13. Phosphoenolpyruvate:UDP-N-acetyl-D-glucosamine 1-carboxyvinyl-transferase (MNXR55980_i), EC 2.5.1.7
   UDP-N-acetyl-alpha-D-glucosamine(2-) + phosphoenolpyruvate <-> UDP-N-acetyl-3-O-(1-carboxylatovinyl)-alpha-D-glucosamine + phosphate  (intracellular)
   Genes: Cp316_1747

14. UDP-N-acetyl-D-glucosamine:N-acetyl-alpha-D-muramyl(oyl-L-Ala-gamma-D-Glu-L-Lys-D-Ala-D-Ala)-diphosphoundecaprenol 4-beta-N-acetylglucosaminlytransferase (MNXR55984_i), EC 2.4.1.227
   H(+) + undecaprenyldiphosphonato-N-acetyl-(N-acetylglucosaminyl)muramoyl-L-alanyl-gamma-D-glutamyl-L-lysyl-D-alanyl-D-alanine + UDP <-> undecaprenyldiphosphonato-N-acetylmuramoyl-L-alanyl-D-gamma-glutamyl-L-lysyl-D-alanyl-D-alanine + UDP-N-acetyl-alpha-D-glucosamine(2-)  (intracellular)
   Genes: Cp316_1449